De Novo Triacylglycerol Biosynthesis TG(22:0/15:0/24:1(15Z)) (SMP0169372)

Organism: Rattus norvegicus
Category: Metabolite Pathway / Metabolic
Propagated by homology from SMP0019509

Summary:
A triglyceride (TG, triacylglycerol, TAG, or triacylglyceride) is an ester derived from glycerol and three fatty acids. Triglycerides are the main constituents of body fat in humans and other animals, as well as vegetable fat. They are also present in the blood to enable the bidirectional transference of adipose fat and blood glucose from the liver, and are a major component of human skin oils. (Wikipedia) De novo biosynthesis of triglycerides is also known as the phosphatidic acid pathway, and it is mainly associated with the liver and adipose tissue. All membrane-localized enzymes are coloured dark green in the image. First, dihydroxyacetone phosphate (or glycerone phosphate) from glycolysis is used by the cytosolic enzyme glycerol-3-phosphate dehydrogenase [NAD(+)] to synthesize sn-glycerol 3-phosphate. Second, the mitochondrial outer membrane enzyme glycerol-3-phosphate acyltransferase esterifies an acyl-group to the sn-1 position of sn-glycerol 3-phosphate to form 1-acyl-sn-glycerol 3-phosphate (lysophosphatidic acid or LPA). The next three steps are localized to the endoplasmic reticulum membrane. The enzyme 1-acyl-sn-glycerol-3-phosphate acyltransferase converts LPA into phosphatidic acid (1,2-diacyl-sn-glycerol 3-phosphate) by esterifying an acyl-group to the sn-2 position of the glycerol backbone. Next, magnesium-dependent phosphatidate phosphatase catalyzes the conversion of phosphatidic acid into diacylglycerol. Last, the enzyme diacylglycerol O-acyltransferase synthesizes triacylglycerol from diacylglycerol and a fatty acyl-CoA.

Proteins:
Glycerol-3-phosphate dehydrogenase [NAD(+)], cytoplasmic (Gpd1, Q5I0F4)

Metabolites:
Coenzyme A; DG(22:0/15:0/0:0); Dihydroxyacetone phosphate; Docosanoyl-CoA; Glycerol 3-phosphate; Hydrogen Ion; LysoPA(22:0/0:0); NAD; NADH; Nervonoyl-CoA; PA(22:0/15:0); Pentadecanoyl-CoA; Phosphate; TG(22:0/15:0/24:1(15Z)); Water

Reactions among these elements:
1. Dihydroxyacetone phosphate + NADH => Glycerol 3-phosphate + NAD; catalysed by Glycerol-3-phosphate dehydrogenase [NAD(+)], cytoplasmic
2. Docosanoyl-CoA + Glycerol 3-phosphate => Coenzyme A + LysoPA(22:0/0:0); catalysed by Glycerol-3-phosphate acyltransferase (Gpat2)
3. LysoPA(22:0/0:0) + Pentadecanoyl-CoA => Coenzyme A + PA(22:0/15:0); catalysed by 1-Acyl-sn-glycerol-3-phosphate acyltransferase
4. PA(22:0/15:0) + Water => DG(22:0/15:0/0:0) + Phosphate; catalysed by Phosphatidate phosphatase
5. DG(22:0/15:0/0:0) + Nervonoyl-CoA => TG(22:0/15:0/24:1(15Z)) + Coenzyme A; catalysed by Diacylglycerol O-acyltransferase

References:
PMID 15057822, PMID 22673903